Valine, leucine, and isoleucine metabolism in Bacillus cereus HuB13 1
Subsystem of AGORA2 Bacillus cereus HuB13 1, a genome-scale metabolic model of Bacillus cereus HuB13 1, version 2.01. It holds 46 reactions and 62 genes.

- 2-methylbutanoyl-CoA(4-) + dihydrolipoamide <=> S-(2-Methylbutanoyl)-dihydrolipoamide + Coenzyme A in the cytosol. (S)-2-methylbutanoyl-CoA:enzyme N6-(dihydrolipoyl)lysine S-(2-methylbutanoyl)transferase (EC 2.3.1.168), encoded by IGG_RS24370.
- dihydrolipoamide + Isovaleryl-CoA <=> S-(2-Methylbutanoyl)-dihydrolipoamide + Coenzyme A in the cytosol. 3-methylbutanoyl-CoA:enzyme N6-(dihydrolipoyl)lysine (EC 2.3.1.168), encoded by IGG_RS24370.
- 2-Methyl-1-hydroxybutyl-TPP + lipoamide <=> S-(2-Methylbutanoyl)-dihydrolipoamide + Thiamine diphosphate in the cytosol. LPAMMBT2 (EC 1.2.4.4), encoded by IGG_RS24375 and IGG_RS24380.
- 3-methyl-2-oxobutanoate + proton + Thiamine diphosphate => 2-Methyl-1-hydroxypropyl-TPP + Carbon dioxide in the cytosol. Branched-chain alpha-keto acid dehydrogenase, E1 component, beta subunit (EC 1.2.4.4), encoded by IGG_RS24375 and IGG_RS24380.
- 2-Methyl-1-hydroxypropyl-TPP + lipoamide <=> S-(2-Methylpropanoyl)-dihydrolipoamide + Thiamine diphosphate in the cytosol. LPAMMPT (EC 1.2.4.4), encoded by IGG_RS24375 and IGG_RS24380.
- dihydrolipoamide + isobutyryl-CoA(4-) <=> S-(2-Methylpropanoyl)-dihydrolipoamide + Coenzyme A in the cytosol. 2-methylpropanoyl-coa[c]:enzyme N6-(dihydrolipoyl)lysine (EC 2.3.1.168), encoded by IGG_RS24370.
- 3-methyl-2-oxopentanoate + proton + Thiamine diphosphate => 2-Methyl-1-hydroxybutyl-TPP + Carbon dioxide in the cytosol. 3 methyl 2 oxopentanoate decarboxylase (EC 1.2.4.4), encoded by IGG_RS24375 and IGG_RS24380.
- 4-methyl-2-oxopentanoate + proton + Thiamine diphosphate => 3-Methyl-1-hydroxybutyl-TPP + Carbon dioxide in the cytosol. 4-methyl-2-oxopentanoate decarboxylase (EC 1.2.4.4), encoded by IGG_RS24375 and IGG_RS24380.
- 3-Methyl-1-hydroxybutyl-TPP + lipoamide <=> S-(3-Methylbutanoyl)-dihydrolipoamide + Thiamine diphosphate in the cytosol. LPAMMBT (EC 1.2.4.4), encoded by IGG_RS24380 and IGG_RS24375.
- 2-Oxobutanoate + Hydroxy ethyl Thiamin diphosphate <=> (S)-2-Aceto-2-hydroxybutanoate + Thiamine diphosphate in the cytosol. (S)-2-Aceto-2-hydroxybutanoate pyruvate-lyase (carboxylating) (EC 2.2.1.6), encoded by 1053208.3.1730_6.peg or 1053208.3.1731_7.peg or 1053208.3.2127_6.peg or 1053208.3.2128_8.peg.
- (S)-2-Aceto-2-hydroxybutanoate <=> (R)-3-Hydroxy-3-methyl-2-oxopentanoate in the cytosol. (S)-2-Aceto-2-hydroxybutanoate isomerase (EC 1.1.1.86, 5.4.99.3), encoded by (WP_000861139.1 or IGG_RS08635 or IGG_RS06680) or (WP_000861139.1 or IGG_RS08635 or IGG_RS06680).
- (R)-2,3-Dihydroxy-3-methylpentanoate + Nicotinamide adenine dinucleotide phosphate <=> (R)-3-Hydroxy-3-methyl-2-oxopentanoate + proton + Nicotinamide adenine dinucleotide phosphate - reduced in the cytosol. (R)-2,3-Dihydroxy-3-methylpentanoate:NADP+ oxidoreductase (EC 1.1.1.86), encoded by (IGG_RS06680 or WP_000861139.1 or IGG_RS08635) or (WP_000861139.1 or IGG_RS08635 or IGG_RS06680).
- (S)-2-Aceto-2-hydroxybutanoate + proton + Nicotinamide adenine dinucleotide phosphate - reduced <=> (R)-2,3-Dihydroxy-3-methylpentanoate + Nicotinamide adenine dinucleotide phosphate in the cytosol. ketol-acid reductoisomerase (2-Acetolactate) (EC 1.1.1.86), encoded by 1053208.3.1732.peg or 1053208.3.2129.peg.
- (R)-2,3-Dihydroxy-3-methylpentanoate => 3-methyl-2-oxopentanoate + Water in the cytosol. Dihydroxy-acid dehydratase (2,3-dihydroxy-3-methylpentanoate) (EC 4.2.1.9), encoded by 1053208.3.2130.peg.
- 2-Oxoglutarate + L-isoleucine <=> 3-methyl-2-oxopentanoate + L-glutamate in the cytosol. Isoleucine Transaminase (EC 2.6.1.42), encoded by 1053208.3.1729_18.peg or 1053208.3.2126_18.peg.
- 2-Oxoglutarate + L-leucine <=> 4-methyl-2-oxopentanoate + L-glutamate in the cytosol. Leucine Transaminase (EC 2.6.1.42, 2.6.1.6, 2.6.1.67), encoded by 1053208.3.1729_18.peg or 1053208.3.2126_18.peg.
- 2-Oxoglutarate + L-valine <=> 3-methyl-2-oxobutanoate + L-glutamate in the cytosol. Valine Transaminase (EC 2.6.1.42, 2.6.1.6), encoded by 1053208.3.1729_18.peg or 1053208.3.2126_18.peg.
- 3-Carboxy-3-hydroxy-4-methylpentanoate + Coenzyme A + proton <=> 3-methyl-2-oxobutanoate + Acetyl-CoA + Water in the cytosol. 3-methyl-2-oxobutanoate synthase (EC 2.3.3.13, 4.1.3.12), encoded by 1053208.3.1733.peg.
- Water + Nicotinamide adenine dinucleotide + L-valine <=> 3-methyl-2-oxobutanoate + proton + Nicotinamide adenine dinucleotide - reduced + Ammonium in the cytosol. Valine dehydrogenase (NAD+) (EC 1.4.1.23), encoded by 1053208.3.5230.peg.
- proton + Pyruvate + Thiamine diphosphate => Carbon dioxide + Hydroxy ethyl Thiamin diphosphate in the cytosol. pyruvatethiamin diphosphate acetaldehydetransferase (EC 2.2.1.6), encoded by IGG_RS12465 or ((IGG_RS06670 or IGG_RS08625) and (WP_000822952.1 or IGG_RS06675 or IGG_RS08630)) or IGG_RS02865 or (IGG_RS23330 and IGG_RS23335) or (WP_000103547.1 or WP_000095831.1 or WP_000813474.1) or IGG_RS12465.
- (S)-2-Acetolactate + Thiamine diphosphate <=> Hydroxy ethyl Thiamin diphosphate + Pyruvate in the cytosol. 2-Acetolactate pyruvate-lyase (carboxylating) (EC 2.2.1.6), encoded by 1053208.3.1730_6.peg or 1053208.3.1731_7.peg or 1053208.3.2127_6.peg or 1053208.3.2128_8.peg.
- proton + 2 Pyruvate => (S)-2-Acetolactate + Carbon dioxide in the cytosol. acetolactate synthase (EC 2.2.1.6), encoded by WP_000813474.1 or WP_000095831.1 or WP_000103547.1.
- (S)-2-Acetolactate <=> 2-Oxo-3-hydroxyisovalerate in the cytosol. (S)-2-Acetolactate isomerase (EC 5.4.99.3, 1.1.1.86), encoded by 1053208.3.1732.peg or 1053208.3.2129.peg.
- (R)-2,3-Dihydroxy-3-methylbutanoate + Nicotinamide adenine dinucleotide phosphate <=> 2-Oxo-3-hydroxyisovalerate + proton + Nicotinamide adenine dinucleotide phosphate - reduced in the cytosol. ketol-acid reductoisomerase (2,3-dihydroxy-3-methylbutanoate) (EC 1.1.1.86), encoded by 1053208.3.1732.peg or 1053208.3.2129.peg.
- (R)-2,3-Dihydroxy-3-methylbutanoate + Nicotinamide adenine dinucleotide phosphate <=> (S)-2-Acetolactate + proton + Nicotinamide adenine dinucleotide phosphate - reduced in the cytosol. ketol-acid reductoisomerase (2,3-dihydroxy-3-methylbutanoate) (EC 1.1.1.86), encoded by 1053208.3.1732.peg or 1053208.3.2129.peg.
- S-Acetyldihydrolipoamide + Thiamine diphosphate => Hydroxy ethyl Thiamin diphosphate + lipoamide in the cytosol. Lipoamide synthase (EC 1.2.4.1), encoded by IGG_RS23335 and IGG_RS23330.
- (S)-3-Hydroxyisobutyryl-CoA + Water => 3-hydroxy-2-methylpropanoate + Coenzyme A + proton in the cytosol. 3-hydroxyisobutyryl-CoA hydrolase (EC 3.1.2.4), encoded by (WP_000139774.1 or IGG_RS11875) or (WP_000139774.1 or IGG_RS11875).
- 3-hydroxy-2-methylpropanoate + Nicotinamide adenine dinucleotide => 2-methyl-3-oxopropanoate + proton + Nicotinamide adenine dinucleotide - reduced in the cytosol. 3 hydroxyisobutyrate dehydrogenase (EC 1.1.1.31), encoded by (WP_000719411.1 or IGG_RS11860) or (WP_000486378.1 or IGG_RS28530) or (WP_000719411.1 or IGG_RS11860).
- 2-methyl-3-oxopropanoate + Coenzyme A + Nicotinamide adenine dinucleotide => Carbon dioxide + Nicotinamide adenine dinucleotide - reduced + Propanoyl-CoA in the cytosol. methylmalonate-semialdehyde dehydrogenase (EC 1.2.1.27), encoded by IGG_RS11865.
- 2 2-methylbutanoyl-CoA(4-) + O2 => 2 2-methylcrotonoyl-CoA(4-) + 2 Water in the cytosol. (S)-2-methylbutanoyl-CoA:oxygen 2,3-oxidoreductase (EC 1.3.8.1), encoded by IGG_RS14145 or IGG_RS20230 or IGG_RS28520 or IGG_RS30625 or IGG_RS30620 or IGG_RS11855.
- Flavin adenine dinucleotide oxidized + Isovaleryl-CoA <=> 3-methylbut-2-enoyl-CoA(4-) + Flavin adenine dinucleotide reduced in the cytosol. 3-Methylbutanoyl-CoA:(acceptor) 2,3-oxidoreductase (EC 1.3.8.4), encoded by IGG_RS16420.
- 3-methylbut-2-enoyl-CoA(4-) + ATP + Bicarbonate <=> trans-3-methylglutaconyl-CoA(5-) + ADP + proton + hydrogenphosphate in the cytosol. Methylcrotonyl-CoA carboxylase (EC 6.4.1.4), encoded by IGG_RS16425 and IGG_RS16445.
- Hydroxymethylglutaryl-CoA <=> trans-3-methylglutaconyl-CoA(5-) + Water in the cytosol. (S)-3-Hydroxy-3-methylglutaryl-CoA hydro-lyase (EC 4.2.1.18), encoded by IGG_RS16440 or IGG_RS16440.
- 2 isobutyryl-CoA(4-) + O2 => 2 2-Methylprop-2-enoyl-CoA + 2 Water in the cytosol. acyl-CoA dehydrogenase (Isobutiryl-CoA) (EC 1.3.8.1), encoded by IGG_RS30620 or IGG_RS11855 or IGG_RS30625 or IGG_RS20230 or IGG_RS28520 or IGG_RS14145.
- L-leucine <=> (3R)-beta-Leucine in the cytosol. (2S)-alpha-Leucine 2,3-aminomutase, encoded by WP_001002073.1 or IGG_RS27910 or WP_000616748.1.
- (R)-2,3-Dihydroxy-3-methylbutanoate => 3-methyl-2-oxobutanoate + Water in the cytosol. dihydroxy-acid dehydratase (2,3-dihydroxy-3-methylbutanoate) (EC 4.2.1.9), encoded by 1053208.3.2130.peg.
- D-erythro-3-Methylmalate + Nicotinamide adenine dinucleotide => 2-Oxobutanoate + Carbon dioxide + Nicotinamide adenine dinucleotide - reduced in the cytosol. (2R,3S)-3-methylmalate:NAD+ oxidoreductase, encoded by 1053208.3.1734.peg.
- 3-Carboxy-2-hydroxy-4-methylpentanoate + Nicotinamide adenine dinucleotide <=> 3-Carboxy-4-methyl-2-oxopentanoate + proton + Nicotinamide adenine dinucleotide - reduced in the cytosol. 3-isopropylmalate dehydrogenase (EC 1.1.1.85), encoded by 1053208.3.1734.peg.
- 3-Carboxy-4-methyl-2-oxopentanoate + proton => 4-methyl-2-oxopentanoate + Carbon dioxide in the cytosol. 2-Oxo-4-methyl-3-carboxypentanoate decarboxylation (EC 1.1.1.85), no gene assigned.
- 3-Carboxy-2-hydroxy-4-methylpentanoate <=> 2-Isopropylmaleate + Water in the cytosol. 3-isopropylmalate dehydratase (EC 4.2.1.33), encoded by 1053208.3.1735_15.peg or 1053208.3.1736_16.peg.
- 2-Isopropylmaleate + Water <=> 3-Carboxy-3-hydroxy-4-methylpentanoate in the cytosol. 2-isopropylmalate hydratase (EC 4.2.1.33), encoded by 1053208.3.1735_15.peg or 1053208.3.1736_16.peg.
- Water + L-leucine + Nicotinamide adenine dinucleotide => 4-methyl-2-oxopentanoate + proton + Nicotinamide adenine dinucleotide - reduced + Ammonium in the cytosol. L-leucine:NAD+ oxidoreductase(deaminating) irreversible, encoded by 1053208.3.5230.peg.
- Water + L-isoleucine + Nicotinamide adenine dinucleotide => 3-methyl-2-oxopentanoate + proton + Nicotinamide adenine dinucleotide - reduced + Ammonium in the cytosol. ile-L[c]:nad[c]+ oxidoreductase(deaminating) irreversible, encoded by 1053208.3.5230.peg.
- 2-methylacetoacetyl-CoA(4-) + Coenzyme A => Acetyl-CoA + Propanoyl-CoA in the cytosol. 2-Methylacetyl-CoA thiolase (EC 2.3.1.16), encoded by IGG_RS30635 or (IGG_RS21595 or IGG_RS23595 or IGG_RS28525).
- L-erythro-3-Methylmalyl-CoA <=> Water + proton + Mesaconyl-CoA in the cytosol. (2R,3S)-2-methylmalyl-CoA hydro-lyase (2-methylfumaryl-CoA-forming), encoded by IGG_RS26155 or WP_000914181.1 or WP_000454180.1 or WP_000025015.1 or WP_000911292.1 or WP_000776359.1.
- Coenzyme A + 3-oxopropanoate + Nicotinamide adenine dinucleotide => Acetyl-CoA + Carbon dioxide + Nicotinamide adenine dinucleotide - reduced in the cytosol. methylmalonate-semialdehyde dehydrogenase (malonic semialdehyde) (EC 1.2.1.27), encoded by IGG_RS11865.

Genes: IGG_RS06680, WP_000861139.1, IGG_RS08635, IGG_RS24370, WP_000139774.1, IGG_RS11875, IGG_RS24375, IGG_RS24380, 1053208.3.1733.peg, 1053208.3.1730_6.peg, 1053208.3.1731_7.peg, 1053208.3.2127_6.peg, 1053208.3.2128_8.peg, WP_000813474.1, WP_000095831.1, WP_000103547.1, IGG_RS12465, IGG_RS06670, IGG_RS08625, WP_000822952.1, IGG_RS06675, IGG_RS08630, IGG_RS02865, IGG_RS23330, IGG_RS23335, IGG_RS14145, IGG_RS20230, IGG_RS28520, IGG_RS30625, IGG_RS30620, IGG_RS11855, IGG_RS16420, 1053208.3.1732.peg, 1053208.3.2129.peg, WP_001002073.1, IGG_RS27910, WP_000616748.1, 1053208.3.2130.peg, WP_000719411.1, IGG_RS11860, WP_000486378.1, IGG_RS28530, 1053208.3.1729_18.peg, 1053208.3.2126_18.peg, 1053208.3.1734.peg, 1053208.3.1735_15.peg, 1053208.3.1736_16.peg, 1053208.3.5230.peg, IGG_RS30635, IGG_RS21595, IGG_RS23595, IGG_RS28525, IGG_RS16425, IGG_RS16445, IGG_RS16440, IGG_RS26155, WP_000914181.1, WP_000454180.1, WP_000025015.1, WP_000911292.1, WP_000776359.1, IGG_RS11865